HOT1A3_Union_gapfill_model_SEED_model (wosnat/HOT1A3-model), a genome-scale metabolic model of an organism or community that the file does not name: subsystems with one or two reactions
The model file names no subsystems; reactions are grouped by the subsystem or pathway that their identifiers have in BiGG, VMH, KEGG or MetaCyc, so a group may be only a fragment of its pathway.

glycerol-3-phosphate to cytochrome bo oxidase electron transfer
- Glycerol-3-phosphate + Ubiquinone-8 → Glycerone-phosphate + Ubiquinol-8 in the cytosol_0. sn glycerol 3 phosphate ubiquinone 8 oxidoreductase (EC 1.1.5.3, 1.1.99.5), encoded by ACZ81_RS01025.
- Glycerol-3-phosphate + 2-Demethylmenaquinone 8 → Glycerone-phosphate + 2-Demethylmenaquinol 8 in the cytosol_0. anaerobic glycerol 3 phosphate dehydrogenase (EC 1.1.5.3, 1.1.99.5), encoded by ACZ81_RS01025.

glycerol degradation I
- Glycerol [cytosol_0] ⇌ Glycerol [extracellular_0]. glycerol transport in/out via diffusion reversible, encoded by ACZ81_RS15830.

1,3-propanediol biosynthesis (engineered)
- D-Glucose [extracellular_0] + H+ [extracellular_0] → D-Glucose [cytosol_0] + H+ [cytosol_0]. D-glucose transport in via proton symport, encoded by ACZ81_RS15425.

ATP biosynthesis
- ADP [cytosol_0] + Phosphate [cytosol_0] + 4 H+ [extracellular_0] ⇌ H2O [cytosol_0] + ATP [cytosol_0] + 3 H+ [cytosol_0]. F1 ATPase (EC 3.6.3.14, 7.1.2.2), encoded by ACZ81_RS19860 or ACZ81_RS19840 or ACZ81_RS19850 or ACZ81_RS19870 or ACZ81_RS19835 or ACZ81_RS19855 or ACZ81_RS19845 or ACZ81_RS19875 or ACZ81_RS19865 or ACZ81_RS05180.

aerobic respiration I (cytochrome c)
- NADH + H+ + Ubiquinone-8 → NAD + Ubiquinol-8 in the cytosol_0. dihydronicotinamide adenine dinucleotide coenzyme Q reductase (EC 1.6.5.2, 1.6.5.3, 1.6.5.9), encoded by ACZ81_RS08980 or ACZ81_RS05775 or ACZ81_RS18785 or ACZ81_RS10795 or ACZ81_RS07735.
- Succinate + Ubiquinone-8 → Fumarate + Ubiquinol-8 in the cytosol_0. fumarate reductase complex ie FRD involved in anaerobic respiration repressed in aerobic respiration (EC 1.3.5.1, 1.3.99.1), encoded by ACZ81_RS09775 or ACZ81_RS09785 or ACZ81_RS09780 or ACZ81_RS09790.

superpathway of cytosolic glycolysis (plants), pyruvate dehydrogenase and TCA cycle
- NAD + CoA + 2-Oxoglutarate → NADH + CO2 + Succinyl-CoA in the cytosol_0. 2 Oxoglutarate dehydrogenase complex (EC 1.2.1.M9, 1.2.4.2, 1.8.1.4), encoded by ACZ81_RS14645 or ACZ81_RS09800 or ACZ81_RS09795.

sedoheptulose bisphosphate bypass
- ATP + Sedoheptulose7-phosphate → ADP + H+ + Sedoheptulose 1,7-bisphosphate in the cytosol_0. ATP:Sedoheptulose 7-phosphate 1-phosphotransferase (EC 2.7.1.11), encoded by ACZ81_RS10020.

pentose phosphate pathway (oxidative branch) I
- NADP + D-glucose-6-phosphate → NADPH + H+ + 6-phospho-D-glucono-1-5-lactone in the cytosol_0. D glucose 6 phosphate NADP plus 1 oxidoreductase (EC 1.1.1.363, 1.1.1.49), encoded by ACZ81_RS11755.

methylglyoxal degradation VI
- NAD + (R)-1,2-Propanediol ⇌ NADH + H+ + D-Lactaldehyde in the cytosol_0. Propane 1 2 diol NAD plus oxidoreductase (EC 1.1.1.77), encoded by ACZ81_RS07000.

Biosynthesis of siderophore group nonribosomal peptides
- H2O + Isochorismate → Pyruvate + 2,3-Dihydroxy-2,3-dihydrobenzoate in the cytosol_0. Isochorismate pyruvate-hydrolase (EC 3.3.2.1), encoded by ACZ81_RS12425 or ACZ81_RS12430.

superpathway of (Kdo)2-lipid A biosynthesis
- D-Arabinose5-phosphate ⇌ D-Ribulose5-phosphate in the cytosol_0. D arabinose 5 phosphate aldose ketose isomerase (EC 5.3.1.13), encoded by ACZ81_RS11850 or ACZ81_RS03755.

Stilbenoid, diarylheptanoid and gingerol biosynthesis
- UDP-glucose + Curcumin ⇌ UDP + Curcumin monoglucoside in the cytosol_0. UDP-glucose:curcumin glucosyltransferase (EC 2.4.1.-), encoded by ACZ81_RS19380.
- UDP-glucose + Curcumin monoglucoside ⇌ UDP + Curcumin diglucoside in the cytosol_0. UDP-glucose:curcumin-monoglucoside glucosyltransferase (EC 2.4.1.-), encoded by ACZ81_RS19380.

(aminomethyl)phosphonate degradation
- H2O + PPi → 2 Phosphate + H+ in the cytosol_0. diphosphate phosphohydrolase (EC 3.6.1.1), encoded by ACZ81_RS04010 or ACZ81_RS00895 or ACZ81_RS02940.

fluoroacetate and fluorothreonine biosynthesis
- H2O + NAD + Fluoroacetaldehyde ⇌ NADH + 2 H+ + HFA in the cytosol_0. fluoroacetaldehyde:NAD+ oxidoreductase (EC 1.2.1.69), encoded by ACZ81_RS01895.
- L-Threonine + Fluoroacetaldehyde ⇌ Acetaldehyde + 4-Fluoro-L-threonine in the cytosol_0. fluoroacetaldehyde:L-threonine aldehydetransferase (EC 2.2.1.8), encoded by ACZ81_RS02035.

tetrahydromonapterin biosynthesis
- 7,8-Dihydroneopterin 3'-triphosphate ⇌ dihydromonapterin-triphosphate in the cytosol_0. dihydroneopterin triphosphate 2'-epimerase (EC 5.-.-.-, 5.1.99.7), encoded by ACZ81_RS06855.

Lipid A-core biosynthesis (E. coli K-12)
- 3 H+ + kdo2-lipid a + ADP-L-glycero-D-manno-heptose ⇌ ADP + heptosyl-kdo2-lipidA in the cytosol_0. heptosyltransferase I (LPS core synthesis) (EC 2.4.-.-), encoded by ACZ81_RS13780 or ACZ81_RS13805 or ACZ81_RS17065 or ACZ81_RS04720 or ACZ81_RS08080 or ACZ81_RS17170 or ACZ81_RS08205 or ACZ81_RS13815.
- heptosyl-kdo2-lipidA + ADP-L-glycero-D-manno-heptose → ADP + heptosyl-heptosyl-kdo2-lipidA in the cytosol_0. heptosyltransferase II (LPS core synthesis) (EC 2.-.-.-), encoded by unknown gene.

oleate beta-oxidation (isomerase-dependent, yeast)
- (3Z)-Dodecenoyl-CoA ⇌ H+ + (2E)-Dodecenoyl-CoA in the cytosol_0. 3-cis-Dodecenoyl-CoA delta3-cis-delta2-trans-isomerase (EC 5.3.3.8), encoded by ACZ81_RS02650 or ACZ81_RS06160.

fatty acid salvage
- ATP + CoA + Decanoate → PPi + AMP + H+ + Decanoyl-CoA in the cytosol_0. fatty-acid--CoA ligase (decanoate), peroxisomal (EC 6.2.1.3), encoded by ACZ81_RS12595 or ACZ81_RS11530 or ACZ81_RS03410.

Brassinosteroid biosynthesis
- NADPH + H+ + Campest-4-en-3-one ⇌ NADP + 5alpha-Campestan-3-one in the cytosol_0. Campest-4-en-3-one,NADPH:steroid 5alpha-reductase (EC 1.3.1.-, 1.3.99.-), encoded by ACZ81_RS16325 or ACZ81_RS19190 or ACZ81_RS06825.
- NADPH + H+ + 22alpha-Hydroxy-campest-4-en-3-one ⇌ NADP + 22alpha-Hydroxy-5alpha-campestan-3-one in the cytosol_0. 22alpha-Hydroxy-campest-4-en-3-one,NADPH:steroid 5alpha-reductase (EC 1.3.1.-, 1.3.99.-), encoded by ACZ81_RS16325 or ACZ81_RS19190 or ACZ81_RS06825.

Insect hormone biosynthesis
- S-Adenosyl-L-methionine + Juvenile hormone III acid ⇌ S-Adenosyl-homocysteine + Juvenile hormone III in the cytosol_0. rxn11537 (EC 2.1.1.-), encoded by ACZ81_RS13490 or ACZ81_RS08365.

5'-deoxyadenosine degradation II
- H2O + 5'-Deoxyadenosine ⇌ Adenine + 5'-deoxyribose in the cytosol_0. 5'-deoxyadenosine nuclosidase, encoded by ACZ81_RS11780 or ACZ81_RS15365 or ACZ81_RS18800.

anaerobic aromatic compound degradation (Thauera aromatica)
- H2O + 6-Oxo-2-hydroxycyclohexane-1-carboxyl-CoA ⇌ H+ + 3-Hydroxypimelyl-CoA in the cytosol_0. rxn03872 (EC 3.1.2.-, 3.7.1.21), encoded by ACZ81_RS16350.

DDT degradation
- NAD + cis-2,3-Dihydrodiol DDT ⇌ NADH + H+ + 2,3-Dihydroxy DDT in the cytosol_0. rxn03567 (EC 1.3.1.-), encoded by ACZ81_RS19190 or ACZ81_RS16325 or ACZ81_RS06825.
- NADP + cis-2,3-Dihydrodiol DDT ⇌ NADPH + H+ + 2,3-Dihydroxy DDT in the cytosol_0. rxn03568 (EC 1.3.1.-), encoded by ACZ81_RS06825 or ACZ81_RS19190 or ACZ81_RS16325.

C5-Branched dibasic acid metabolism
- ATP + CoA + H+ + Itaconate → ADP + Phosphate + Itaconyl-CoA in the cytosol_0. Itaconate:CoA ligase (ADP-forming) (EC 6.2.1.5), encoded by ACZ81_RS09810 or ACZ81_RS09805.
- ATP + NH3 + 4-Methylene-L-glutamate → PPi + AMP + 2 H+ + 4-Methylene-L-glutamine in the cytosol_0. 4-Methylene-L-glutamate:ammonia ligase (AMP-forming) (EC 6.3.1.7), encoded by ACZ81_RS17830.

L-phenylalanine biosynthesis III (cytosolic, plants)
- L-Phenylalanine + p-hydroxyphenylpyruvate ⇌ L-Tyrosine + Phenylpyruvate in the cytosol_0. Aminotransferase (EC 2.6.1.57), encoded by ACZ81_RS11065.

pyruvate fermentation to opines
- H2O + NAD + beta-Alanopine ⇌ NADH + Pyruvate + H+ + beta-Alanine in the cytosol_0. N D 1 carboxyethyl beta alanine NAD plus oxidoreductase beta alanine forming (EC 1.5.1.26), encoded by ACZ81_RS02710.

sporopollenin precursors biosynthesis
- H2O + Lauroyl-CoA → CoA + H+ + ddca in the cytosol_0. lauroyl CoA hydrolase (EC 3.1.2.2), encoded by ACZ81_RS10170 or ACZ81_RS06835.

Ethylbenzene degradation
- CO2 + Acetophenone ⇌ H+ + Benzoyl acetate in the cytosol_0. acetophenone carbon dioxide ligase ADP forming (EC 6.4.1.-, 6.4.1.8), encoded by ACZ81_RS08265.
- CoA + Benzoyl acetyl-CoA ⇌ Acetyl-CoA + H+ + Benzoyl-CoA in the cytosol_0. rxn03796 (EC 2.3.1.-, 2.3.1.16), encoded by ACZ81_RS02645 or ACZ81_RS13925 or ACZ81_RS13790 or ACZ81_RS08655 or ACZ81_RS06155 or ACZ81_RS05380 or ACZ81_RS04785 or ACZ81_RS08280 or ACZ81_RS05590 or ACZ81_RS10455.

ketogluconate metabolism
- NADP + 2-Dehydro-D-gluconate ⇌ NADPH + H+ + 2,5-diketo-D-gluconate in the cytosol_0. 2-dehydro-D-gluconate:NADP+ 2-oxidoreductase (EC 1.1.1.274), encoded by ACZ81_RS05660 or ACZ81_RS06945.
- NADP + L-Sorbosonate ⇌ NADPH + H+ + 2,5-diketo-D-gluconate in the cytosol_0. 2-dehydro-L-idonate:NADP+ 5-oxidoreductase (EC 1.1.1.346), encoded by ACZ81_RS05660 or ACZ81_RS06945.

L-lysine biosynthesis I
- Pyruvate + L-Aspartate4-semialdehyde → 2 H2O + H+ + Dihydrodipicolinate in the cytosol_0. L Aspartate 4 semialdehyde hydro lyase adding pyruvate and cyclizing (EC 4.2.1.52), encoded by ACZ81_RS10760.

citrate lyase activation
- ATP + Dephospho-CoA → Adenine + 2'-(5''-triphosphoribosyl)-3'-dephospho-CoA in the cytosol_0. ATP 3 dephospho CoA 5 triphosphoribosyltransferase (EC 2.4.2.52, 2.7.8.25), encoded by ACZ81_RS13980.

Butirosin and neomycin biosynthesis
- NADH + FMN + 2 H+ → NAD + FMNH2 in the cytosol_0. FMNH2:NAD+ oxidoreductase (EC 1.5.1.-, 1.5.1.29, 1.5.1.39), encoded by ACZ81_RS16585 or ACZ81_RS19165 or ACZ81_RS17435.
- NADPH + FMN + 2 H+ → NADP + FMNH2 in the cytosol_0. FMNH2:NADP+ oxidoreductase (EC 1.5.1.-, 1.5.1.29, 1.5.1.38), encoded by ACZ81_RS16585 or ACZ81_RS19165 or ACZ81_RS17435.

Tropane, piperidine and pyridine alkaloid biosynthesis
- H2O + Cocaine ⇌ H+ + Benzoate + Methyl ecgonine in the cytosol_0. cocaine benzoylhydrolase (EC 3.1.1.1, 3.1.1.84), encoded by ACZ81_RS00530.

octane oxidation
- ATP + CoA + octanoate → PPi + AMP + H+ + Octanoyl-CoA in the cytosol_0. octanoyl CoA ligase (EC 6.2.1.3), encoded by ACZ81_RS12595 or ACZ81_RS11530 or ACZ81_RS03410.

Clavulanic acid biosynthesis
- L-Arginine + Glyceraldehyde3-phosphate → Phosphate + H+ + L-N2-(2-Carboxyethyl)arginine in the cytosol_0. rxn03762 (EC 2.5.1.66), encoded by ACZ81_RS03795.

glycine betaine biosynthesis IV (from glycine)
- S-Adenosyl-L-methionine + Sarcosine ⇌ S-Adenosyl-homocysteine + H+ + Dimethylglycine in the cytosol_0. S-adenosyl-L-methionine:sarcosine N-methyltransferase (EC 2.1.1.-, 2.1.1.156, 2.1.1.157), encoded by ACZ81_RS13490 or ACZ81_RS09375 or ACZ81_RS08365.
- S-Adenosyl-L-methionine + Dimethylglycine ⇌ S-Adenosyl-homocysteine + H+ + BET in the cytosol_0. S-adenosyl-L-methionine:N,N-dimethylglycine N-methyltransferase (EC 2.1.1.-, 2.1.1.157, 2.1.1.161), encoded by ACZ81_RS13490 or ACZ81_RS08365 or ACZ81_RS09375.

arachidonate metabolites biosynthesis
- H2O + Leukotriene C4 ⇌ L-Glutamate + LTD4 in the cytosol_0. leukotriene C4 hydrolase (EC 2.3.2.2, 3.4.19.14), encoded by ACZ81_RS02395 or ACZ81_RS01825 or ACZ81_RS11015.

D-Arginine and D-ornithine metabolism
- D-Arginine + 2-Oxo acid ⇌ H+ + 2-Oxo-5-guanidinopentanoate + D-Amino acid in the cytosol_0. D-Arginine:2-oxoglutarate aminotransferase (EC 2.6.1.21), encoded by ACZ81_RS11185.
- D-Ornithine + 2-Oxo acid ⇌ H+ + 2-Oxo-5-aminovalerate + D-Amino acid in the cytosol_0. D-Ornithine:2-oxoglutarate aminotransferase (EC 2.6.1.21), encoded by ACZ81_RS11185.

rutin degradation
- O2 + H+ + Quercetin → CO + 2-Protocatechoylphloroglucinolcarboxylate in the cytosol_0. quercetin:oxygen 2,3-oxidoreductase (decyclizing) (EC 1.13.11.24), encoded by ACZ81_RS10505.

Indole alkaloid biosynthesis
- S-Adenosyl-L-methionine + 16-Methoxy-2,3-dihydro-3-hydroxytabersonine ⇌ S-Adenosyl-homocysteine + H+ + Deacetoxyvindoline in the cytosol_0. S Adenosyl L methionine 16 methoxy 2 3 dihydro 3 hydroxytabersonine N methyltransferase (EC 2.1.1.99), encoded by ACZ81_RS17825.

inositol diphosphates biosynthesis
- ATP + Phytate → ADP + 5-PP-InsP5 in the cytosol_0. ATP 1D myo inositol hexakisphosphate 5 phosphotransferase (EC 2.7.4.21), encoded by ACZ81_RS10675.
- ATP + Phytate → ADP + 1-Diphosinositol pentakisphosphate in the cytosol_0. ATP:1D-myo-inositol-hexakisphosphate phosphotransferase (EC 2.7.4.21), encoded by ACZ81_RS10675.

superoxide radicals degradation
- O2 + H2O2 → 2 H+ + 2 O2- in the cytosol_0. Superoxide:superoxide oxidoreductase (EC 1.15.1.1), encoded by ACZ81_RS02695 or ACZ81_RS05890 or ACZ81_RS14985.

Polycyclic aromatic hydrocarbon degradation
- H2O + NAD + 1-Hydroxy-2-naphthaldehyde ⇌ NADH + 2 H+ + 1-Hydroxy-2-naphthoate in the cytosol_0. rxn03921 (EC 1.2.1.-), encoded by ACZ81_RS06525 or ACZ81_RS12305.
- H2O + NAD + o-Formylbenzoic acid ⇌ NADH + 2 H+ + Phthalate in the cytosol_0. 2 formylbenzoate NAD plus oxidoreductase (EC 1.2.1.78), encoded by ACZ81_RS06525 or ACZ81_RS12305.

unsaturated, even numbered fatty acid beta-oxidation
- H2O + H+ + Crotonyl-CoA ⇌ 3-Hydroxybutanoyl-CoA in the cytosol_0. rxn03874 (EC 4.2.1.119, 4.2.1.17, 4.2.1.55), encoded by ACZ81_RS12490 or ACZ81_RS06160 or ACZ81_RS14040 or ACZ81_RS08710.

bile acid 7alpha-dehydroxylation
- 7alpha,12alpha-Dihydroxy-3-oxochol-4-enoate ⇌ H2O + 12alpha-Hydroxy-3-oxochola-4,6-dienoate in the cytosol_0. 7alpha,12alpha-dihydroxy-3-oxochol-4-enoate hydro-lyase (EC 4.2.1.106), encoded by ACZ81_RS04575.

Puromycin biosynthesis
- ATP + NAD → NADH + H+ + 3'-Keto-3'-deoxy-ATP in the cytosol_0. rxn03938 (EC 1.-.-.-), encoded by ACZ81_RS05655.

NAD de novo biosynthesis IV (anaerobic)
- L-Aspartate + Fumarate ⇌ Succinate + H+ + Iminoaspartate in the cytosol_0. L aspartate fumarate oxidoreductase deaminating (EC 1.4.3.16), encoded by ACZ81_RS13140.

(-)-camphor biosynthesis
- H2O + (+)-Bornyl-diphosphate → PPi + H+ + d-Borneol in the cytosol_0. Monoterpenyl-diphosphate pyrophosphohydrolase (EC 3.1.3.-, 3.1.7.3), encoded by ACZ81_RS15125.

superpathway of branched chain amino acid biosynthesis
- NADPH + H+ + 2-Aceto-2-hydroxybutanoate ⇌ NADP + 2,3-Dihydroxy-3-methylvalerate in the cytosol_0. ketol-acid reductoisomerase (2-Acetolactate) (EC 1.1.1.86), encoded by ACZ81_RS19620.
- L-Threonine ⇌ H2O + 2-Aminobut-2-enoate in the cytosol_0. rxn45899_c0, encoded by ACZ81_RS16490 or ACZ81_RS19595.

lupulone and humulone biosynthesis
- 3 H+ + 3 Malonyl-CoA + Isovaleryl-CoA → 4 CoA + 3 CO2 + 3-Methyl-1-(2,4,6-trihydroxyphenyl)butan-1-one in the cytosol_0. Isovaleryl-CoA:malonyl-CoA acyltransferase (EC 2.3.1.156), encoded by ACZ81_RS08280 or ACZ81_RS08655.

UREA CYCLE
- 2 ATP + NH3 + H2CO3 → 2 ADP + Phosphate + 2 H+ + Carbamoylphosphate in the cytosol_0. rxn07456 (EC 6.3.4.16, 6.3.5.5), encoded by ACZ81_RS07085 or ACZ81_RS07090.

NAD de novo biosynthesis II (from tryptophan)
- H2O + 3-Hydroxykynurenine ⇌ L-Alanine + H+ + 3-Hydroxyanthranilate in the cytosol_0. Kynureninase (EC 3.7.1.3), encoded by ACZ81_RS08290.

Biosynthesis of ansamycins
- Kanosamine 6-phosphate ⇌ Aminofructose 6-phosphate in the cytosol_0. rxn04442 (EC 5.3.1.-), encoded by ACZ81_RS11880.
- ribose-5-phosphate + Aminofructose 6-phosphate ⇌ Sedoheptulose7-phosphate + Iminoerythrose 4-phosphate in the cytosol_0. sedoheptulose 7 phosphate D glyceraldehyde 3 phosphate glycolaldehydetransferase (EC 2.2.1.1), encoded by ACZ81_RS03935.

rubber biosynthesis
- Isopentenyldiphosphate + Farnesyldiphosphate → PPi + H+ + trans,trans,cis-Geranylgeranyl diphosphate in the cytosol_0. Farnesyl diphosphate Isopentenyl diphosphate farnesyl cistransferase (EC 2.5.1.-), encoded by ACZ81_RS04850.

alliin metabolism
- H2O + Dehydroalanine ⇌ NH3 + Pyruvate in the cytosol_0. 2-Aminoacrylate aminohydrolase (EC 4.3.1.17), encoded by ACZ81_RS10115.

sophoraflavanone G biosynthesis
- DMAPP + Leachianone G → PPi + H+ + Sophoraflavanone G in the cytosol_0. dimethylallyl-diphosphate:leachianone-G 2''-dimethylallyltransferase (EC 2.5.1.71), encoded by ACZ81_RS18305.

colanic acid building blocks biosynthesis
- GDP-4-dehydro-D-rhamnose ⇌ GDP-4-keto-6-L-deoxygalactose in the cytosol_0. rxn04865 (EC 1.1.1.271, 5.-.-.-), encoded by ACZ81_RS17085.

gallate degradation II
- 4-Carboxy-4-hydroxy-2-oxoadipate ⇌ H2O + 4-Carboxy-2-hydroxy-cis,cis-muconate in the cytosol_0. rxn03050 (EC 4.2.1.-, 4.2.1.83), encoded by ACZ81_RS00075.

glycerol degradation V
- Phosphoenolpyruvate + Glycerone ⇌ Pyruvate + Glycerone-phosphate in the cytosol_0. Phosphoenolpyruvate:glycerone phosphotransferase (EC 2.7.1.121), encoded by ACZ81_RS03710.

formaldehyde oxidation II (glutathione-dependent)
- NADP + S-(Hydroxymethyl)glutathione ⇌ NADPH + H+ + S-Formylglutathione in the cytosol_0. S-(hydroxymethyl)glutathione:NADP+ oxidoreductase (EC 1.1.1.284), encoded by ACZ81_RS15075.

4-hydroxyphenylacetate degradation
- H2O + 2-Hydroxyhepta-2,4-dienedioate ⇌ 4-Hydroxy-2-ketopimelate in the cytosol_0. rxn03347 (EC 4.2.1.-), encoded by ACZ81_RS00075.
- H2O + 2-Oxohept-3-enedioate ⇌ 4-Hydroxy-2-ketopimelate in the cytosol_0. rxn02882 (EC 4.2.1.-, 4.2.1.163), encoded by ACZ81_RS00075.

heterolactic fermentation
- NAD + 6-Phospho-D-gluconate → NADH + CO2 + D-Ribulose5-phosphate in the cytosol_0. rxn11040 (EC 1.1.1.343, 1.1.1.44), encoded by ACZ81_RS11705.

superpathway of phospholipid biosynthesis II (plants)
- CTP + N-Methylethanolamine phosphate → PPi + CDP-N-methylethanolamine in the cytosol_0. CTP:N-methylethanolamine-phosphate cytidylyltransferase (EC 2.7.7.57), encoded by ACZ81_RS02745.

Diterpenoid biosynthesis
- Benzoyl-CoA + 3'-N-Debenzoyltaxol → CoA + H+ + Paclitaxel in the cytosol_0. benzoyl-CoA:3'-N-debenzoyltaxol 3'-N-benzoyltransferase (EC 2.3.1.-), encoded by ACZ81_RS05380 or ACZ81_RS10455 or ACZ81_RS05590 or ACZ81_RS13790 or ACZ81_RS04785 or ACZ81_RS13925.

superpathway of seleno-compound metabolism
- O-Acetyl-L-serine + Selenide ⇌ Acetate + H+ + Selenocysteine in the cytosol_0. O3-Acetyl-L-serine acetate-lyase (adding hydrogen sulfide) (EC 2.5.1.47), encoded by ACZ81_RS05740 or ACZ81_RS10910.

superpathway of methylglyoxal degradation
- D-Lactate + Ubiquinone-8 → Pyruvate + Ubiquinol-8 in the cytosol_0. D-lactate dehydrogenase (EC 1.1.-.-, 1.1.2.4, 1.1.5.-), encoded by ACZ81_RS12895 or ACZ81_RS09935 or ACZ81_RS16060.

L-methionine degradation II
- L-Methionine ⇌ MTTL + 2-Aminobut-2-enoate in the cytosol_0. L-methionine methanethiol-lyase (EC 4.4.1.11), encoded by ACZ81_RS11050.

lactose degradation II
- H2O + 3-Ketolactose ⇌ beta-D-Glucose + 3-Keto-beta-D-galactose in the cytosol_0. 3-Ketolactose galactohydrolase (EC 3.2.1.23), encoded by ACZ81_RS01185.

N-Glycan biosynthesis
- GDP-mannose + Dolichyl phosphate ⇌ GDP + Dolichyl phosphate D-mannose in the cytosol_0. GDPmannose:dolichyl-phosphate O-beta-D-mannosyltransferase (EC 2.4.1.83), encoded by ACZ81_RS03620.

fluoroacetate degradation
- H+ + Glycolate + F- ⇌ H2O + HFA in the cytosol_0. rxn02050 (EC 3.8.1.3), encoded by ACZ81_RS01495.

L-leucine degradation III
- NAD + Isoamyl alcohol ⇌ NADH + H+ + 3-Methylbutanal in the cytosol_0. 3-Methylbutanol:NAD(P) oxidoreductase (EC 1.1.1.1, 1.1.1.265), encoded by ACZ81_RS02770 or ACZ81_RS15785 or ACZ81_RS11285.

pyrroloquinoline quinone biosynthesis
- 3 O2 + 6-(2-Amino-2-carboxyethyl)-7,8-dioxo-1,2,3,4,7,8-hexahydroquinoline- 2,4-dicarboxylate → 2 H2O + 2 H2O2 + H+ + Pyrroloquinoline-quinone in the cytosol_0. 6 2 Amino 2 carboxyethyl 7 8 dioxo 7 8 dihydroquinoline 2 4 dicarboxylate oxygen oxidoreductase cyclizing (EC 1.3.3.11), encoded by ACZ81_RS15935.

ophiobolin F biosynthesis
- Isopentenyldiphosphate + Geranylgeranyl diphosphate → PPi + H+ + pendp in the cytosol_0. geranylgeranyl diphosphate isopentenyl diphosphate transtransferase (EC 2.5.1.81), encoded by ACZ81_RS02670.

phenylmercury acetate degradation
- NADP + Hg ⇌ NADPH + H+ + Hg2+ in the cytosol_0. Hg:NADP+ oxidoreductase (EC 1.16.1.1), encoded by ACZ81_RS20070.

L-carnitine degradation I
- Carnitinyl-CoA ⇌ H2O + crotonobetainyl-CoA in the cytosol_0. Carnityl-CoA dehydratse (EC 4.2.1.-, 4.2.1.149), encoded by ACZ81_RS00075 or ACZ81_RS06280.

beta-pyrazole-1-ylalanine biosynthesis
- Pyrazole + O-Acetyl-L-serine ⇌ Acetate + H+ + beta-Pyrazol-1-ylalanine in the cytosol_0. O3-acetyl-L-serine:pyrazole 1-(2-amino-2-carboxyethyl)transferase (EC 2.5.1.51), encoded by ACZ81_RS07350.

guaiacol biosynthesis
- S-Adenosyl-L-methionine + Catechol ⇌ S-Adenosyl-homocysteine + H+ + Guaiacol in the cytosol_0. S-Adenosyl-L-methionine:catechol O-methyltransferase (EC 2.1.1.6), encoded by ACZ81_RS18875.

L-methionine salvage from L-homocysteine
- Homocysteine + S-Methyl-L-methionine ⇌ 2 L-Methionine + H+ in the cytosol_0. S methylmethionine homocysteine transmethylase (EC 2.1.1.10), encoded by ACZ81_RS18645 or ACZ81_RS18215.

long-chain fatty acid activation
- ATP + CoA + ocdca → PPi + AMP + H+ + strcoa in the cytosol_0. acyl coenzyme A ligase (EC 6.2.1.3), encoded by ACZ81_RS12595 or ACZ81_RS16200 or ACZ81_RS03600 or ACZ81_RS12340 or ACZ81_RS11530 or ACZ81_RS03410.
- ATP + CoA + Myristic acid → PPi + AMP + H+ + Myristoyl-CoA in the cytosol_0. acyl coenzyme A ligase (EC 6.2.1.3), encoded by ACZ81_RS12340 or ACZ81_RS03410 or ACZ81_RS11530 or ACZ81_RS03600 or ACZ81_RS16200 or ACZ81_RS12595.

L-lysine biosynthesis V
- NADPH + H+ + N2-Acetyl-L-aminoadipyl-delta-phosphate → NADP + Phosphate + N2-Acetyl-L-aminoadipate semialdehyde in the cytosol_0. rxn04658 (EC 1.2.1.-), encoded by ACZ81_RS12305 or ACZ81_RS06525.

L-valine degradation I
- FADH2 + Methacrylyl-CoA → FAD + H+ + Isobutyryl-CoA in the cytosol_0. isobutyryl CoA dehydrogenase (EC 1.3.8.-), encoded by ACZ81_RS11295 or ACZ81_RS14115 or ACZ81_RS10835 or ACZ81_RS03205 or ACZ81_RS13940 or ACZ81_RS00445 or ACZ81_RS08660 or ACZ81_RS09955 or ACZ81_RS11100.

Sesquiterpenoid and triterpenoid biosynthesis
- Farnesyldiphosphate → PPi + H+ + alpha-Farnesene in the cytosol_0. 2E 6E farnesyl diphosphate lyase 3E 6E alpha farnesene forming (EC 4.2.3.46), encoded by ACZ81_RS05865.

Lipoic acid metabolism
- Octanoyl-ACP + Apoprotein → H+ + ACP + Protein N6-(octanoyl)lysine in the cytosol_0. octanoyl-[acp]:protein N6-octanoyltransferase (EC 2.3.1.181), encoded by ACZ81_RS09285.

Atrazine degradation
- H2O + Biuret ⇌ NH3 + Allophanate in the cytosol_0. biuret amidohydrolase (EC 3.5.1.84), encoded by ACZ81_RS00100.

Biosynthesis of vancomycin group antibiotics
- FMN + H+ + (S)-4-Hydroxymandelate ⇌ FMNH2 + 4-Hydroxybenzoylformate in the cytosol_0. rxn04482, encoded by ACZ81_RS17970.

Styrene degradation
- H2O + Acrylamide → NH3 + Acrylate in the cytosol_0. AMID5 (EC 3.5.1.4), encoded by ACZ81_RS07900 or ACZ81_RS19175.

superpathway of histidine, purine, and pyrimidine biosynthesis
- S-Dihydroorotate + Ubiquinone-8 → Orotate + Ubiquinol-8 in the cytosol_0. S dihydroorotate quinone oxidoreductase (EC 1.3.3.1, 1.3.5.2), encoded by ACZ81_RS10255.

Flavone and flavonol biosynthesis
- Malonyl-CoA + Isotrifoliin → CoA + Quercetin 3-O-malonylglucoside in the cytosol_0. malonyl-CoA:flavonol-3-O-beta-D-glucoside 6''-O-malonyltransferase (EC 2.3.1.116), encoded by ACZ81_RS10155.

Bisphenol degradation
- 1,2-Bis(4-hydroxyphenyl)-2-propanol ⇌ H2O + 4,4'-Dihydroxy-alpha-methylstilbene in the cytosol_0. rxn04694 (EC 4.2.1.-), encoded by ACZ81_RS00075.

9-decynoate biosynthesis
- ATP + Decanoate + ACP → PPi + AMP + H+ + Decanoyl-ACP in the cytosol_0. acyl-[acyl-carrier-protein] synthetase  (n-C10:0) (EC 6.2.1.20), encoded by ACZ81_RS05120 or ACZ81_RS08570.

acetone degradation II (to acetoacetate)
- 2 H2O + ATP + CO2 + Acetone → 2 Phosphate + AMP + 4 H+ + Acetoacetate in the cytosol_0. acetone:carbon-dioxide ligase (AMP-forming) (EC 6.4.1.6), encoded by ACZ81_RS09675.

ppGpp biosynthesis
- ATP + GDP → AMP + 2 H+ + Guanosine 3',5'-bis(diphosphate) in the cytosol_0. GDP diphosphokinase (EC 2.7.6.5), encoded by ACZ81_RS03560 or ACZ81_RS00545.

L-cysteine degradation III
- HCN + Mercaptopyruvate ⇌ Pyruvate + H+ + Thiocyanate in the cytosol_0. 3-mercaptopyruvate:cyanide sulfurtransferase (EC 2.8.1.2), encoded by ACZ81_RS10460 or ACZ81_RS06665.
- Mercaptopyruvate + Red-Thioredoxin ⇌ Pyruvate + H+ + H2S + Ox-Thioredoxin in the cytosol_0. rxn47974_c0 (EC 2.8.1.2), encoded by ACZ81_RS10460.

Monoterpenoid biosynthesis
- H2O + Geranyldiphosphate → PPi + H+ + Linalool in the cytosol_0. geranyl-diphosphate diphosphate-lyase [(3R)-linalool-forming] (EC 4.2.3.26), encoded by ACZ81_RS02065 or ACZ81_RS09425.

beta-alanine biosynthesis II
- ATP + CoA + Propionate → PPi + AMP + H+ + Propionyl-CoA in the cytosol_0. Propanoate:CoA ligase (AMP-forming) (EC 6.2.1.1, 6.2.1.17), encoded by ACZ81_RS12595 or ACZ81_RS16850 or ACZ81_RS07070.

sorbitol biosynthesis II
- D-Glucose + D-Fructose ⇌ Gluconolactone + Sorbitol in the cytosol_0. D-Glucose:D-fructose oxidoreductase (EC 1.1.99.28), encoded by ACZ81_RS15750.

phytyl diphosphate biosynthesis
- NADPH + H+ + Dihydrogeranylgeranyl diphosphate ⇌ NADP + Tetrahydrogeranylgeranyl diphosphate in the cytosol_0. tetrahydrogeranylgeranyl-diphosphate:NADP+ oxidoreductase (EC 1.3.1.-), encoded by ACZ81_RS06825 or ACZ81_RS19190 or ACZ81_RS16325.

2'-deoxymugineic acid phytosiderophore biosynthesis
- 3 S-Adenosyl-L-methionine ⇌ 4 H+ + 3 5-Methylthioadenosine + Nicotianamine in the cytosol_0. S adenosyl L methionine S adenosyl L methionine 3 amino 3 carboxypropyltransferase (EC 2.5.1.43), encoded by ACZ81_RS10910.

thiamine diphosphate biosynthesis I (E. coli)
- 2 H+ + 4-Amino-2-methyl-5-diphosphomethylpyrimidine + (2R,5Z)-4-methyl-5-[2-(phosphonatooxy)ethylidene]-2,5-dihydro-1,3-thiazole-2-carboxylate → CO2 + PPi + Thiamine phosphate in the cytosol_0. thiamin phosphate synthase (EC 2.5.1.3), encoded by ACZ81_RS00495 or ACZ81_RS18365.

thiazole biosynthesis II (aerobic bacteria)
- 2 H2O + H+ + (2R,5Z)-4-methyl-5-[2-(phosphonatooxy)ethylidene]-2,5-dihydro-1,3-thiazole-2-carboxylate + C-terminal Gly-Gly residue → 1-deoxy-D-xylulose5-phosphate + Iminoglycine + C-terminal Gly-NH-CH(2)-C(O)SH residue in the cytosol_0. thiazole synthase (EC 2.8.1.10), encoded by ACZ81_RS00480.
- C15812 + Adenylated-ThiS-Proteins + A(H2) ⇌ AMP + H+ + an oxidized electron carrier + -Cys- + C-terminal Gly-NH-CH(2)-C(O)SH residue in the cytosol_0. rxn44355_c0 (EC 2.8.1.M3), encoded by ACZ81_RS13515 or ACZ81_RS13535.

bis(guanylyl molybdenum cofactor) biosynthesis
- H+ + Molybdopterin + Mo-molybdopterin ⇌ H2O + bis(molybdenum cofactor) in the cytosol_0. rxn41683_c0, encoded by ACZ81_RS08460.
- 2 GTP + bis(molybdenum cofactor) ⇌ 2 PPi + bis(guanylyl molybdopterin) cofactor in the cytosol_0. rxn44539_c0 (EC 2.7.7.77), encoded by ACZ81_RS08460.

L-lysine degradation VII
- H2O2 + 2-Oxo-6-aminocaproate → H2O + CO2 + 5-Aminopentanoate in the cytosol_0. RXN-8243, encoded by unknown gene.

superpathway of pyridoxal 5'-phosphate biosynthesis and salvage
- L-Glutamate + 2-Oxo-3-hydroxy-4-phosphobutanoate ⇌ 2-Oxoglutarate + 4-(Phosphonooxy)-L-threonine in the cytosol_0. 3PHP transaminase (EC 2.6.1.52), encoded by ACZ81_RS10685.
- NAD + 4-(Phosphonooxy)-L-threonine → NADH + CO2 + 3-Amino-2-oxopropyl phosphate in the cytosol_0. RXN-13179 (EC 1.1.1.262), encoded by ACZ81_RS03495.

6-hydroxymethyl-dihydropterin diphosphate biosynthesis II (Methanocaldococcus)
- H2O + (1S,2R)-1-(2-amino-4-oxo-3,4,7,8-tetrahydropteridin-6-yl)-1,3-dihydroxypropan-2-yl phosphate ⇌ Phosphate + Dihydroneopterin in the cytosol_0. RXN-12358 (EC 3.6.1.-), encoded by ACZ81_RS19355 or ACZ81_RS19365 or ACZ81_RS17680 or ACZ81_RS08155 or ACZ81_RS02805 or ACZ81_RS02185.

prenylated FMNH2 biosynthesis
- FMNH2 + DMAP ⇌ Phosphate + 3,3,4,5-tetramethyl-7-[(2S,3S,4R)-2,3,4-trihydroxy-5-(phosphonatooxy)pentyl]-2,3-dihydro-1H,7H-naphtho[1,8-fg]pteridine-9,11(8H,10H)-dione in the cytosol_0. rxn46694_c0 (EC 2.5.1.129), encoded by ACZ81_RS00880.

methyl-coenzyme M oxidation to CO2
- 5-formyl-H4SPT + Methanofurans → H+ + tetrahydrosarcinapterin + Formyl-methanofurans in the cytosol_0. FTRMBARK-RXN (EC 2.3.1.-), encoded by ACZ81_RS04785 or ACZ81_RS13925 or ACZ81_RS05590 or ACZ81_RS13790 or ACZ81_RS05380 or ACZ81_RS10455.

thiazole biosynthesis I (facultative anaerobic bacteria)
- NADPH + S-Adenosyl-L-methionine + L-Tyrosine ⇌ NADP + L-Methionine + p-Cresol + 5'-Deoxyadenosine + Iminoglycine in the cytosol_0. rxn42709_c0 (EC 4.1.99.19), encoded by ACZ81_RS00475.

guanylyl molybdenum cofactor biosynthesis
- GTP + Mo-molybdopterin ⇌ PPi + MGD in the cytosol_0. MobA (EC 2.7.7.77), encoded by ACZ81_RS08460.

methanogenesis from acetate
- Methyl CoM + tetrahydrosarcinapterin ⇌ CoM + 1-[4-({(1R)-1-[(6S,7S)-2-amino-5,7-dimethyl-4-oxo-3,4,5,6,7,8-hexahydropteridin-6-yl]ethyl}amino)phenyl]-5-O-[5-O-({[(2S)-4-carboxylato-1-{[(1S)-1,3-dicarboxylatopropyl]amino}-1-oxobutan-2-yl]oxy}phosphinato)-alpha-DD-ribofuranosyl]-1-deoxy-D-ribitol in the cytosol_0. MTRMBARK-RXN (EC 2.1.1.-), encoded by ACZ81_RS08365 or ACZ81_RS13490.

cellulose degradation II (fungi)
- Cellodextrins → (1,4-beta-D-glucosyl)n in the cytosol_0. cellulosin AP (EC 3.2.1.4), encoded by ACZ81_RS16440.

pyruvate fermentation to acetate and lactate I
- NAD + CoA + Pyruvate → NADH + CO2 + Acetyl-CoA in the cytosol_0. pyruvate:NAD+ 2-oxidoreductase (CoA-acetylating) (EC 1.2.1.-, 1.2.1.M10, 1.2.4.1), encoded by ACZ81_RS14655 or ACZ81_RS14645 or ACZ81_RS14650 or ACZ81_RS10145.

oleate biosynthesis IV (anaerobic)
- NADP + 2 H+ + 3R-5Z-3-hydroxy-tetradec-5-enoyl-ACPs ⇌ NADPH + 5Z-3-oxo-tetradec-5-enoyl-ACPs in the cytosol_0. rxn46955_c0, encoded by ACZ81_RS08565.

CDP-diacylglycerol biosynthesis III
- Phosphate + Acyl-[acyl-carrier protein] ⇌ ACP + Acyl-Phosphates in the cytosol_0. RXN-9590 (EC 2.3.1.cq), encoded by ACZ81_RS08550.
- Glycerol-3-phosphate + Acyl-Phosphates ⇌ Phosphate + ACYL-SN-GLYCEROL-3P in the cytosol_0. acyl phosphate:glycerol-3-phosphate acyltransferase (EC 2.3.1.-), encoded by ACZ81_RS10455 or ACZ81_RS05380 or ACZ81_RS13790 or ACZ81_RS05590 or ACZ81_RS04785 or ACZ81_RS13925.

(Kdo)2-lipid A biosynthesis I
- Lauroyl-KDO2-lipid IV(A) + Myristoyl-ACP → kdo2-lipid a + ACP in the cytosol_0. MYRISTOYLACYLTRAN-RXN (EC 2.3.1.-, 2.3.1.243), encoded by ACZ81_RS13790 or ACZ81_RS05590 or ACZ81_RS10455 or ACZ81_RS05380 or ACZ81_RS13925 or ACZ81_RS04785.

L-methionine degradation I (to L-homocysteine)
- S-Adenosyl-L-methionine + Demethylated-methyl-acceptors ⇌ S-Adenosyl-homocysteine + H+ + Methylated-methyl-acceptors in the cytosol_0. RXN-7605 (EC 2.1.1.-), encoded by ACZ81_RS08365 or ACZ81_RS13490.

L-isoleucine biosynthesis V
- ATP + CoA + 2-Methylbutyrate ⇌ PPi + AMP + H+ + 2-Methylbutyryl-CoA in the cytosol_0. rxn48520_c0, encoded by ACZ81_RS16850.

superpathway of hexuronide and hexuronate degradation
- D-glucuronic acid ⇌ (2S,3S,4S)-2,3,4,6-tetrahydroxy-5-oxohexanoate in the cytosol_0. D glucuronate isomerase (EC 5.3.1.12), encoded by ACZ81_RS11880.

ubiquinol-8 biosynthesis (eukaryotic)
- S-Adenosyl-L-methionine + 3,4-dihydroxy-5-all-trans-octaprenylbenzoate ⇌ S-Adenosyl-homocysteine + H+ + 3-(3,7,11,15,19,23-octamethyltetracosa-2,6,10,14,18,22-hexaenyl) -4-hydroxy-5-methoxy-benzoic acid in the cytosol_0. 3-octaprenyl-4,5-dihydroxybenzoate methyltransferase (EC 2.1.1.114), encoded by ACZ81_RS18250.

D-galactarate degradation I
- Glycerate + NAD(P)+ ⇌ H+ + Tartronate semialdehyde + NADH-P-OR-NOP in the cytosol_0. tartronate semialdehyde reductase (EC 1.1.1.60), encoded by ACZ81_RS09945.

pyrimidine deoxyribonucleosides degradation
- Phosphate + Thymidine ⇌ Thymine + deoxyribose 1-phosphate in the cytosol_0. thymidine orthophosphate deoxyribosyltransferase (EC 2.4.2.4), encoded by ACZ81_RS05325.

mixed acid fermentation
- Phosphate + Oxaloacetate ⇌ Phosphoenolpyruvate + H2CO3 in the cytosol_0. phosphate oxaloacetate carboxy lyase phosphorylating (EC 4.1.1.31), encoded by ACZ81_RS16725.

3-hydroxypropanoate cycle
- ADP + Phosphate + H+ + Carboxybiotin BCCP → ATP + H2CO3 + BCCP dimers in the cytosol_0. biotin carboxyl carrier protein carbon dioxide ligase ADP forming (EC 6.3.4.14), encoded by ACZ81_RS19120.

L-methionine biosynthesis I
- Homocysteine + 5-Methyltetrahydropteroyltri-L-glutamate ⇌ L-Methionine + H4PteGlu3 in the cytosol_0. tetrahydropteroyltriglutamate methyltransferase (EC 2.1.1.14), encoded by ACZ81_RS05315 or ACZ81_RS11435.

superpathway of ubiquinol-6 biosynthesis (eukaryotic)
- 4-Hydroxybenzoate + Farnesylfarnesylgeraniol → PPi + 3-Octaprenyl-4-hydroxybenzoate (5 repeating units) in the cytosol_0. Hydroxybenzoate octaprenyltransferase, mitochondrial (EC 2.5.1.39), encoded by ACZ81_RS00340.

menaquinol-4 biosynthesis I
- S-Adenosyl-L-methionine + DMKH2-4 ⇌ S-Adenosyl-homocysteine + H+ + MKH2-4 in the cytosol_0. rxn40594_c0 (EC 2.1.1.163), encoded by ACZ81_RS06675 or ACZ81_RS17515.

menaquinol-6 biosynthesis
- S-Adenosyl-L-methionine + 2-[(2E,6E,10E,14E,18E)-3,7,11,15,19,23-hexamethyltetracosa-2,6,10,14,18,22-hexaen-1-yl]naphthalene-1,4-diol → S-Adenosyl-homocysteine + H+ + Menaquinol6 in the cytosol_0. RXN-9220 (EC 2.1.1.163), encoded by ACZ81_RS17515 or ACZ81_RS06675.

menaquinol-10 biosynthesis
- S-Adenosyl-L-methionine + 2-[(2E,6E,10E,14E,18E,22E,26E,30E,34E)-3,7,11,15,19,23,27,31,35,39-decamethyltetraconta-2,6,10,14,18,22,26,30,34,38-decaen-1-yl]naphthalene-1,4-diol → S-Adenosyl-homocysteine + H+ + 2-[(2E,6E,10E,14E,18E,22E,26E,30E,34E)-3,7,11,15,19,23,27,31,35,39-decamethyltetraconta-2,6,10,14,18,22,26,30,34,38-decaen-1-yl]-3-methylnaphthalene-1,4-diol in the cytosol_0. RXN-9361 (EC 2.1.1.163), encoded by ACZ81_RS06675 or ACZ81_RS17515.

crocetin biosynthesis
- (3S)-3-hydroxycyclocitral + UDP-GLUCOSE ⇌ UDP + Picrocrocin in the cytosol_0. RXN-8477 (EC 2.4.1.-), encoded by ACZ81_RS19380.

methylerythritol phosphate pathway I
- H2O + 1-Hydroxy-2-methyl-2-butenyl 4-diphosphate + Oxidized-flavodoxins ⇌ 2 H+ + 2-C-methyl-D-erythritol2-4-cyclodiphosphate + Reduced-flavodoxins in the cytosol_0. rxn43581_c0 (EC 1.17.7.3), encoded by ACZ81_RS13475.

phosphatidate metabolism, as a signaling molecule
- ATP + 1,2-Diacylglycerol (E.coli) → ADP + H+ + 1-acyl-2-hexadecenoyl-sn-glycero-3-phosphate in the cytosol_0. arachidonoyl specific diacylglycerol kinase (EC 2.7.1.107), encoded by ACZ81_RS03960.

demethylmenaquinol-8 biosynthesis II
- Farnesylfarnesylgeraniol + 1,4-Dihydroxy-6-naphthoate → CO2 + PPi + 2-Demethylmenaquinol 8 in the cytosol_0. RXN-10623 (EC 2.5.1.-), encoded by ACZ81_RS04850.

lipoate biosynthesis and incorporation III (Bacillus)
- Octanoyl-ACP + Gcv-H ⇌ H+ + ACP + N(6)-octanoyl-L-lysine residue in the cytosol_0. octanoyl:GcvH transferase (EC 2.3.1.181), encoded by ACZ81_RS09285.

glycogen degradation I
- Phosphate + Maltotetraose → Glucose-1-phosphate + Amylotriose in the cytosol_0. maltodextrin phosphorylase (EC 2.4.1.1), encoded by ACZ81_RS07425.

manganese oxidation II
- O2 + 4 Mn2+ + 4 H+ ⇌ 2 H2O + 4 MANGANESE (III) ION in the cytosol_0. manganoxidase (EC 1.11.1.13, 1.16.3.-, 2.4.1.25), encoded by ACZ81_RS11720.

diethylphosphate degradation
- H2O + Diethylphosphoric acid → H+ + Ethanol + ethylphosphate in the cytosol_0. RXN-8747 (EC 3.1.3.-), encoded by ACZ81_RS15125.
- H2O + ethylphosphate ⇌ Phosphate + Ethanol in the cytosol_0. RXN-8748 (EC 3.1.3.1), encoded by ACZ81_RS17380 or ACZ81_RS13675.

iron reduction and absorption
- H+ + 2 Fe2+ + NAD → 2 fe3 + NADH in the cytosol_0. Fe2 plus NAD plus oxidoreductase (EC 1.16.1.7), encoded by unknown gene.

C4 photosynthetic carbon assimilation cycle, NADP-ME type
- Pyruvate [extracellular_0] → Pyruvate [cytosol_0]. pyruvate transport via diffusion (extracellular to periplasm), encoded by unknown gene.